Pyruvate metabolism in Gardnerella vaginalis
Subsystem of 2702.151 (emmamglass/bacterialvaginosis_interactions), a genome-scale metabolic model of Gardnerella vaginalis. It holds 4 reactions and 4 genes.
The model file names no subsystems; reactions are grouped by the subsystem or pathway that their identifiers have in BiGG, VMH, KEGG or MetaCyc, so a group may be only a fragment of its pathway.
Gene identifiers with a prefix, such as gva:HMPREF0424_0607, appear to be sequence matches in KEGG and can belong to other species.

- NTP + Pyruvate <=> NDP + Phosphoenolpyruvate + H+ in the cytosol. NTP:pyruvate O2-phosphotransferase (EC 2.7.1.40), encoded by gva:HMPREF0424_0607.
- H2O + CO2 + Phosphoenolpyruvate <=> Oxaloacetate + Phosphate + H+ in the cytosol. Phosphoenolpyruvate Carboxylase (EC 4.1.1.31), encoded by gva:HMPREF0424_0018.
- CoA + Pyruvate <=> Acetyl-CoA + Formate in the cytosol. Pyruvate Formate Lyase (EC 2.3.1.54), encoded by gva:HMPREF0424_0886.
- (R)-S-Lactoylglutathione + H2O <=> GSH + D-Lactate + H+ in the cytosol. Glyoxalase Ii (EC 3.1.2.6), encoded by hde:HDEF_2129.

Genes: gva:HMPREF0424_0607, gva:HMPREF0424_0886, gva:HMPREF0424_0018, hde:HDEF_2129